Reactions with no subsystem in an organism or community that the file does not name
Subsystem of E. coli iJR904 (bioasp/meneco-pp), a genome-scale metabolic model of an organism or community that the file does not name. It holds 13 reactions.

reaction | equation | compartment | EC | gene rule | PMID
ACCOACr | Acetyl-CoA + ATP C10H12N5O13P3 + Bicarbonate ⇌ ADP C10H12N5O10P2 + Malonyl CoA C24H33N7O19P3S + H+ + Phosphate | cytosol | - | - | -
ALDD19x | H2O + Nicotinamide adenine dinucleotide + Phenylacetaldehyde → 2 H+ + Phenylacetic acid + Nicotinamide adenine dinucleotide - reduced | cytosol | - | - | -
AMANAPE | N-Acetyl-D-mannosamine 6-phosphate → N-Acetyl-D-glucosamine 6-phosphate | cytosol | - | - | -
DBTSr | ATP C10H12N5O13P3 + CO2 + 7,8-Diaminononanoate ⇌ ADP C10H12N5O10P2 + 3 H+ + Phosphate + Dethiobiotin | cytosol | - | - | -
DHQD | 3-Dehydroquinate ⇌ H2O + 3-Dehydroshikimate | cytosol | - | - | -
KARA1i | (S)-2-Acetolactate + H+ + Nicotinamide adenine dinucleotide phosphate - reduced → (R)-2,3-Dihydroxy-3-methylbutanoate + Nicotinamide adenine dinucleotide phosphate | cytosol | - | - | -
KARA2i | (S)-2-Aceto-2-hydroxybutanoate + H+ + Nicotinamide adenine dinucleotide phosphate - reduced → Nicotinamide adenine dinucleotide phosphate + (R)-2,3-Dihydroxy-3-methylpentanoate | cytosol | - | - | -
LCAD | H2O + lald-L + Nicotinamide adenine dinucleotide ⇌ 2 H+ + lac-L + Nicotinamide adenine dinucleotide - reduced | cytosol | - | - | -
NNAT | ATP C10H12N5O13P3 + H+ + Nicotinate D-ribonucleotide → Deamino-NAD+ + Diphosphate | cytosol | - | - | -
PRMICIi | 1-(5-Phosphoribosyl)-5-[(5-phosphoribosylamino)methylideneamino]imidazole-4-carboxamide → 5-[(5-phospho-1-deoxyribulos-1-ylamino)methylideneamino]-1-(5-phosphoribosyl)imidazole-4-carboxamide | cytosol | - | - | -
TMPKr | ATP C10H12N5O13P3 + Thiamin monophosphate ⇌ ADP C10H12N5O10P2 + Thiamine diphosphate | cytosol | - | - | -
VPAMT | 3-Methyl-2-oxobutanoate + ala-L → Pyruvate + val-L | cytosol | - | - | -
XYLI2i | D-Fructose → glc-D | cytosol | - | - | -